A KEGG organism pathway
Organism: Acidovorax carolinensis P3 (Prokaryotes > Bacteria > Betaproteobacteria > Acidovorax)
Genes are placed on KEGG's reference pathway by orthology. The organism may not use every step.

## Reaction sequence 1
1. Catechol => 2-Hydroxymuconate semialdehyde. Catechol + Oxygen <=> 2-Hydroxymuconate semialdehyde (R00816, EC 1.13.11.2). Catalysed by catechol 2,3-dioxygenase: CBP35_17780.
2. 2-Hydroxymuconate semialdehyde => 2-Hydroxymuconate. 2-Hydroxymuconate semialdehyde + NAD+ + H2O <=> 2-Hydroxymuconate + NADH + H+ (R02762, EC 1.2.1.85). Catalysed by aminomuconate-semialdehyde/2-hydroxymuconate-6-semialdehyde dehydrogenase: CBP35_17760.
3. 2-Hydroxymuconate <=> gamma-Oxalocrotonate (R03966, EC 5.3.2.6). Catalysed by 4-oxalocrotonate tautomerase: CBP35_01150, CBP35_17725.
4. gamma-Oxalocrotonate => 2-Hydroxy-2,4-pentadienoate. gamma-Oxalocrotonate <=> 2-Hydroxy-2,4-pentadienoate + CO2 (R02602, EC 4.1.1.77). Catalysed by 2-oxo-3-hexenedioate decarboxylase: CBP35_17735.
* Alternative to steps 2-4: 2-Hydroxymuconate semialdehyde => 2-Hydroxy-2,4-pentadienoate. 2-Hydroxy-2,4-pentadienoate + Formate <=> 2-Hydroxymuconate semialdehyde + H2O (R02604, EC 3.7.1.9). Catalysed by 2-hydroxymuconate-semialdehyde hydrolase: CBP35_13025, CBP35_17755.
5. 2-Hydroxy-2,4-pentadienoate => 4-Hydroxy-2-oxopentanoate. 2-Hydroxy-2,4-pentadienoate + H2O <=> 4-Hydroxy-2-oxopentanoate (R02601, EC 4.2.1.80). Catalysed by 2-keto-4-pentenoate hydratase: CBP35_08755, CBP35_13065; 2-oxopent-4-enoate/cis-2-oxohex-4-enoate hydratase: CBP35_17750.
6. 4-Hydroxy-2-oxopentanoate => Pyruvate + Acetaldehyde. Acetaldehyde + Pyruvate <=> 4-Hydroxy-2-oxopentanoate (R00750, EC 4.1.3.39). Catalysed by 4-hydroxy 2-oxovalerate aldolase: CBP35_08740, CBP35_13075; 4-hydroxy-2-oxovalerate/4-hydroxy-2-oxohexanoate aldolase: CBP35_17740.
7. Acetaldehyde => Acetyl-CoA. Acetaldehyde + CoA + NAD+ <=> Acetyl-CoA + NADH + H+ (R00228, EC 1.2.1.10). Catalysed by acetaldehyde dehydrogenase: CBP35_08745, CBP35_13070; acetaldehyde/propanal dehydrogenase: CBP35_17745.
8. New starting compound: 4-Methylcatechol => 2-Hydroxy-5-methyl-cis,cis-muconic semialdehyde. 4-Methylcatechol + Oxygen <=> 2-Hydroxy-5-methyl-cis,cis-muconic semialdehyde (R05295, EC 1.13.11.2). Catalysed by catechol 2,3-dioxygenase: CBP35_17780.
9. 2-Hydroxy-5-methyl-cis,cis-muconic semialdehyde => 2-Hydroxy-5-methyl-cis,cis-muconate. 2-Hydroxy-5-methyl-cis,cis-muconic semialdehyde + NAD+ + H2O <=> 2-Hydroxy-5-methyl-cis,cis-muconate + NADH + H+ (R05353, EC 1.2.1.85). Catalysed by aminomuconate-semialdehyde/2-hydroxymuconate-6-semialdehyde dehydrogenase: CBP35_17760.
10. 2-Hydroxy-5-methyl-cis,cis-muconate <=> 2-Oxo-5-methyl-cis-muconate (R05389, EC 5.3.2.6). Catalysed by 4-oxalocrotonate tautomerase: CBP35_01150, CBP35_17725.
11. 2-Oxo-5-methyl-cis-muconate => 2-Hydroxy-cis-hex-2,4-dienoate. 2-Oxo-5-methyl-cis-muconate <=> 2-Hydroxy-cis-hex-2,4-dienoate + CO2 (R05374, EC 4.1.1.77). Catalysed by 2-oxo-3-hexenedioate decarboxylase: CBP35_17735.
* Alternative to steps 9-11: 2-Hydroxy-5-methyl-cis,cis-muconic semialdehyde => 2-Hydroxy-cis-hex-2,4-dienoate. 2-Hydroxy-5-methyl-cis,cis-muconic semialdehyde + H2O <=> Formate + 2-Hydroxy-cis-hex-2,4-dienoate (R05865, EC 3.7.1.9). Catalysed by 2-hydroxymuconate-semialdehyde hydrolase: CBP35_13025, CBP35_17755.
12. 2-Hydroxy-cis-hex-2,4-dienoate => 4-Hydroxy-2-oxohexanoic acid. 2-Hydroxy-cis-hex-2,4-dienoate + H2O <=> 4-Hydroxy-2-oxohexanoic acid (R05864, EC 4.2.1.132). Catalysed by 2-oxopent-4-enoate/cis-2-oxohex-4-enoate hydratase: CBP35_17750.
13. 4-Hydroxy-2-oxohexanoic acid => Pyruvate + Propanal. Propanal + Pyruvate <=> 4-Hydroxy-2-oxohexanoic acid (R05298, EC 4.1.3.43). Catalysed by 4-hydroxy-2-oxovalerate/4-hydroxy-2-oxohexanoate aldolase: CBP35_17740.
14. Propanal => Propanoyl-CoA. Propanal + NAD+ + CoA <=> Propanoyl-CoA + NADH + H+ (R09097, EC 1.2.1.87). Catalysed by acetaldehyde/propanal dehydrogenase: CBP35_17745.

## Reaction sequence 2
1. Catechol => cis,cis-Muconate. Catechol + Oxygen <=> cis,cis-Muconate (R00817, EC 1.13.11.1). Catalysed by catechol 1,2-dioxygenase: CBP35_10580.
2. cis,cis-Muconate <=> (S)-5-Oxo-2,5-dihydrofuran-2-acetate (R06989, EC 5.5.1.1). Catalysed by muconate cycloisomerase: CBP35_02240, CBP35_10565.
3. (S)-5-Oxo-2,5-dihydrofuran-2-acetate <=> 2-Oxo-2,3-dihydrofuran-5-acetate (R06990, EC 5.3.3.4). Catalysed by muconolactone D-isomerase: CBP35_10570.
4. 2-Oxo-2,3-dihydrofuran-5-acetate => 3-Oxoadipate. 2-Oxo-2,3-dihydrofuran-5-acetate + H2O <=> 3-Oxoadipate (R02991, EC 3.1.1.24). Catalysed by 3-oxoadipate enol-lactonase: CBP35_14625.

## Reaction sequence 3
1. Benzene => Phenol. Benzene + Oxygen + NADH + H+ <=> Phenol + NAD+ + H2O (R10042, EC 1.14.13.244). Catalysed by phenol/toluene 2-monooxygenase (NADH) P3/A3: CBP35_17800; phenol/toluene 2-monooxygenase (NADH) P1/A1: CBP35_17810; phenol/toluene 2-monooxygenase (NADH) P2/A2: CBP35_17805; phenol/toluene 2-monooxygenase (NADH) P4/A4: CBP35_17795; phenol/toluene 2-monooxygenase (NADH) P5/A5: CBP35_17790; phenol/toluene 2-monooxygenase (NADH) P0/A0: CBP35_17815.
2. Phenol => Catechol. Phenol + Oxygen + NADH + H+ <=> Catechol + NAD+ + H2O (R10043, EC 1.14.13.244). Catalysed by phenol/toluene 2-monooxygenase (NADH) P3/A3: CBP35_17800; phenol/toluene 2-monooxygenase (NADH) P1/A1: CBP35_17810; phenol/toluene 2-monooxygenase (NADH) P2/A2: CBP35_17805; phenol/toluene 2-monooxygenase (NADH) P4/A4: CBP35_17795; phenol/toluene 2-monooxygenase (NADH) P5/A5: CBP35_17790; phenol/toluene 2-monooxygenase (NADH) P0/A0: CBP35_17815.

## Reaction sequence 4
1. Phthalate => cis-4,5-Dihydroxycyclohexa-1(6),2-diene-1,2-dicarboxylate. Phthalate + Oxygen + NADH + H+ <=> cis-4,5-Dihydroxycyclohexa-1(6),2-diene-1,2-dicarboxylate + NAD+ (R03630, EC 1.14.12.7). Catalysed by phthalate 4,5-dioxygenase: CBP35_12965, CBP35_20490; phthalate 4,5-dioxygenase reductase component: CBP35_12985, CBP35_20475.
2. cis-4,5-Dihydroxycyclohexa-1(6),2-diene-1,2-dicarboxylate => 4,5-Dihydroxyphthalate. cis-4,5-Dihydroxycyclohexa-1(6),2-diene-1,2-dicarboxylate + NAD+ <=> 4,5-Dihydroxyphthalate + NADH + H+ (R05275, EC 1.3.1.64). Catalysed by phthalate 4,5-cis-dihydrodiol dehydrogenase: CBP35_12980.
3. 4,5-Dihydroxyphthalate => 3,4-Dihydroxybenzoate. 4,5-Dihydroxyphthalate <=> 3,4-Dihydroxybenzoate + CO2 (R01635, EC 4.1.1.55). Catalysed by 4,5-dihydroxyphthalate decarboxylase: CBP35_12970.

## Reaction sequence 5 (genes listed for only part of it)
1. trans-Cinnamate => cis-3-(3-Carboxyethenyl)-3,5-cyclohexadiene-1,2-diol. trans-Cinnamate + Oxygen + NADH + H+ <=> cis-3-(3-Carboxyethenyl)-3,5-cyclohexadiene-1,2-diol + NAD+ (R06783, EC 1.14.12.19). Catalysed by 3-phenylpropionate/trans-cinnamate dioxygenase ferredoxin reductase component: CBP35_13050, CBP35_20265.
2. cis-3-(3-Carboxyethenyl)-3,5-cyclohexadiene-1,2-diol => trans-2,3-Dihydroxycinnamate. Reaction R06785. No gene is listed for this step.
3. From the substrate of step 1: trans-Cinnamate => trans-3-Hydroxycinnamate. Reaction R06781. No gene is listed for this step.
4. trans-3-Hydroxycinnamate => trans-2,3-Dihydroxycinnamate. trans-3-Hydroxycinnamate + Oxygen + NADH + H+ <=> trans-2,3-Dihydroxycinnamate + H2O + NAD+ (R06787, EC 1.14.13.127). Catalysed by 3-(3-hydroxy-phenyl)propionate hydroxylase: CBP35_06495, CBP35_08765, CBP35_14355.
5. trans-2,3-Dihydroxycinnamate => 2-Hydroxy-6-ketononatrienedioate. trans-2,3-Dihydroxycinnamate + Oxygen <=> 2-Hydroxy-6-ketononatrienedioate (R06788, EC 1.13.11.16). Catalysed by 2,3-dihydroxyphenylpropionate 1,2-dioxygenase: CBP35_08760.
6. 2-Hydroxy-6-ketononatrienedioate => 2-Hydroxy-2,4-pentadienoate. Reaction R06789. No gene is listed for this step.
7. 2-Hydroxy-2,4-pentadienoate => 4-Hydroxy-2-oxopentanoate. Reaction R02601 (CBP35_08755, CBP35_13065, CBP35_17750), as in step 5 of reaction sequence 1.
8. 4-Hydroxy-2-oxopentanoate => Acetaldehyde. Reaction R00750 (CBP35_08740, CBP35_13075, CBP35_17740), as in step 6 of reaction sequence 1.
9. Acetaldehyde => Acetyl-CoA. Reaction R00228 (CBP35_08745, CBP35_13070, CBP35_17745), as in step 7 of reaction sequence 1.

## Further reactions
* cis-2,3-Dihydro-2,3-dihydroxybiphenyl => Biphenyl-2,3-diol. cis-2,3-Dihydro-2,3-dihydroxybiphenyl + NAD+ <=> Biphenyl-2,3-diol + NADH + H+ (R05239, EC 1.3.1.56). Catalysed by cis-2,3-dihydrobiphenyl-2,3-diol dehydrogenase: CBP35_13185.
* cis-2,3-Dihydro-2,3-dihydroxy-4'-chlorobiphenyl => 2,3-Dihydroxy-4'-chlorobiphenyl. cis-2,3-Dihydro-2,3-dihydroxy-4'-chlorobiphenyl + NAD+ <=> 2,3-Dihydroxy-4'-chlorobiphenyl + NADH + H+ (R05241, EC 1.3.1.56). Catalysed by cis-2,3-dihydrobiphenyl-2,3-diol dehydrogenase: CBP35_13185.
* Naphthalene => cis-1,2-Dihydronaphthalene-1,2-diol. Naphthalene + Oxygen + NADH + H+ <=> cis-1,2-Dihydronaphthalene-1,2-diol + NAD+ (R02968, EC 1.14.12.12). Catalysed by naphthalene 1,2-dioxygenase ferredoxin component: CBP35_20270; naphthalene 1,2-dioxygenase subunit alpha: CBP35_13180.
* trans-o-Hydroxybenzylidenepyruvate => Salicylaldehyde. Salicylaldehyde + Pyruvate <=> trans-o-Hydroxybenzylidenepyruvate + H2O (R05136, EC 4.1.2.45). Catalysed by trans-o-hydroxybenzylidenepyruvate hydratase-aldolase: CBP35_13105.
* 2-Hydroxy-5-carboxymethylmuconate semialdehyde => 5-Carboxymethyl-2-hydroxymuconate. 2-Hydroxy-5-carboxymethylmuconate semialdehyde + NAD+ + H2O <=> 5-Carboxymethyl-2-hydroxymuconate + NADH + H+ (R04418, EC 1.1.1.312). Catalysed by 2-hydroxy-4-carboxymuconate semialdehyde hemiacetal dehydrogenase: CBP35_20370.
* Toluene => Benzyl alcohol. Benzyl alcohol + 2 Oxidized ferredoxin + H2O <=> Toluene + Oxygen + 2 Reduced ferredoxin + 2 H+ (R02550, EC 1.14.15.26, 1.14.13.-). Catalysed by toluene monooxygenase electron transfer component: CBP35_13190.
* 2-Hydroxycyclohexane-1-carbonyl-CoA => 2-Oxocyclohexane-1-carbonyl-CoA. 2-Hydroxycyclohexane-1-carbonyl-CoA + NAD+ <=> 2-Oxocyclohexane-1-carbonyl-CoA + NADH + H+ (R05582, EC 1.1.1.-). Catalysed by 2-hydroxycyclohexanecarboxyl-CoA dehydrogenase: CBP35_18115.
* 2-Oxocyclohexane-1-carbonyl-CoA => Pimeloyl-CoA. 2-Oxocyclohexane-1-carbonyl-CoA + H2O <=> Pimeloyl-CoA (R05592, EC 3.1.2.-). Catalysed by 2-ketocyclohexanecarboxyl-CoA hydrolase: CBP35_18120.
* 4-Methylcatechol => 3-Methyl-cis,cis-hexadienedioate. 4-Methylcatechol + Oxygen <=> 3-Methyl-cis,cis-hexadienedioate (R05299, EC 1.13.11.1). Catalysed by catechol 1,2-dioxygenase: CBP35_10580.
* 3-Methyl-cis,cis-hexadienedioate <=> 3-Methylmuconolactone (R09229, EC 5.5.1.1). Catalysed by muconate cycloisomerase: CBP35_02240, CBP35_10565.
* 2-Carboxy-2,5-dihydro-5-oxofuran-2-acetate => 2-Oxo-2,3-dihydrofuran-5-acetate. 2-Carboxy-2,5-dihydro-5-oxofuran-2-acetate <=> 2-Oxo-2,3-dihydrofuran-5-acetate + CO2 (R03470, EC 4.1.1.44). Catalysed by 4-carboxymuconolactone decarboxylase: CBP35_08395.
* 2,3-Dihydroxytoluene => 2-Hydroxy-6-keto-2,4-heptadienoate. 2,3-Dihydroxytoluene + Oxygen <=> 2-Hydroxy-6-keto-2,4-heptadienoate (R04089, EC 1.13.11.2). Catalysed by catechol 2,3-dioxygenase: CBP35_17780.
* Toluene => o-Cresol. Toluene + Oxygen + NADH + H+ <=> o-Cresol + NAD+ + H2O (R03560, EC 1.14.13.243). Catalysed by phenol/toluene 2-monooxygenase (NADH) P3/A3: CBP35_17800; phenol/toluene 2-monooxygenase (NADH) P1/A1: CBP35_17810; phenol/toluene 2-monooxygenase (NADH) P2/A2: CBP35_17805; phenol/toluene 2-monooxygenase (NADH) P4/A4: CBP35_17795; phenol/toluene 2-monooxygenase (NADH) P5/A5: CBP35_17790; phenol/toluene 2-monooxygenase (NADH) P0/A0: CBP35_17815.
* o-Cresol => 2,3-Dihydroxytoluene. o-Cresol + Oxygen + NADH + H+ <=> 2,3-Dihydroxytoluene + NAD+ + H2O (R03608, EC 1.14.13.243). Catalysed by phenol/toluene 2-monooxygenase (NADH) P3/A3: CBP35_17800; phenol/toluene 2-monooxygenase (NADH) P1/A1: CBP35_17810; phenol/toluene 2-monooxygenase (NADH) P2/A2: CBP35_17805; phenol/toluene 2-monooxygenase (NADH) P4/A4: CBP35_17795; phenol/toluene 2-monooxygenase (NADH) P5/A5: CBP35_17790; phenol/toluene 2-monooxygenase (NADH) P0/A0: CBP35_17815.
* Toluene => 3-Cresol. Toluene + Oxygen + NADPH + H+ <=> 3-Cresol + NADP+ + H2O (R03562, EC 1.14.13.-). Catalysed by toluene monooxygenase electron transfer component: CBP35_13190.
* Toluene => 4-Cresol. Toluene + NADH + H+ + Oxygen <=> 4-Cresol + NAD+ + H2O (R05666, EC 1.14.13.236). Catalysed by toluene monooxygenase electron transfer component: CBP35_13190.
* 2-Hydroxy-5-carboxymethylmuconate semialdehyde => 5-Carboxymethyl-2-hydroxymuconate. 2-Hydroxy-5-carboxymethylmuconate semialdehyde + NADP+ + H2O <=> 5-Carboxymethyl-2-hydroxymuconate + NADPH + H+ (R04419, EC 1.1.1.312). Catalysed by 2-hydroxy-4-carboxymuconate semialdehyde hemiacetal dehydrogenase: CBP35_20370.
* Phenol => 4-Hydroxybenzoate. 4-Hydroxybenzoate <=> Phenol + CO2 (R01238, EC 4.1.1.61). Catalysed by flavin prenyltransferase: CBP35_00170.
* epsilon-Caprolactone => 6-Hydroxyhexanoic acid. epsilon-Caprolactone + H2O <=> 6-Hydroxyhexanoic acid (R03751, EC 3.1.1.17). Catalysed by gluconolactonase: CBP35_12615.
* 3-Vinylcatechol => 2-Hydroxy-6-oxoocta-2,4,7-trienoate. 3-Vinylcatechol + Oxygen <=> 2-Hydroxy-6-oxoocta-2,4,7-trienoate (R05404, EC 1.13.11.2). Catalysed by catechol 2,3-dioxygenase: CBP35_17780.
* 2-Hydroxy-6-oxoocta-2,4,7-trienoate => Acrylic acid + 2-Hydroxy-2,4-pentadienoate. 2-Hydroxy-6-oxoocta-2,4,7-trienoate + H2O <=> 2-Hydroxy-2,4-pentadienoate + Acrylic acid (R05362, EC 3.7.1.9). Catalysed by 2-hydroxymuconate-semialdehyde hydrolase: CBP35_13025, CBP35_17755.
* 3-(3-Hydroxyphenyl)propanoic acid => 3-(2,3-Dihydroxyphenyl)propanoate. 3-(3-Hydroxyphenyl)propanoic acid + Oxygen + NADH + H+ <=> 3-(2,3-Dihydroxyphenyl)propanoate + H2O + NAD+ (R06786, EC 1.14.13.127). Catalysed by 3-(3-hydroxy-phenyl)propionate hydroxylase: CBP35_06495, CBP35_08765, CBP35_14355.
* 3-(2,3-Dihydroxyphenyl)propanoate => 2-Hydroxy-6-oxonona-2,4-diene-1,9-dioate. 3-(2,3-Dihydroxyphenyl)propanoate + Oxygen <=> 2-Hydroxy-6-oxonona-2,4-diene-1,9-dioate (R04376, EC 1.13.11.16). Catalysed by 2,3-dihydroxyphenylpropionate 1,2-dioxygenase: CBP35_08760.
* Phenylpropanoate => cis-3-(Carboxy-ethyl)-3,5-cyclo-hexadiene-1,2-diol. Phenylpropanoate + Oxygen + NADH + H+ <=> cis-3-(Carboxy-ethyl)-3,5-cyclo-hexadiene-1,2-diol + NAD+ (R06782, EC 1.14.12.19). Catalysed by 3-phenylpropionate/trans-cinnamate dioxygenase ferredoxin reductase component: CBP35_13050, CBP35_20265.
* 1-Methylnaphthalene => cis-1,2-Dihydroxy-1,2-dihydro-8-methylnaphthalene. 1-Methylnaphthalene + Oxygen + NADH + H+ <=> cis-1,2-Dihydroxy-1,2-dihydro-8-methylnaphthalene + NAD+ (R06909, EC 1.14.12.12). Catalysed by naphthalene 1,2-dioxygenase ferredoxin component: CBP35_20270; naphthalene 1,2-dioxygenase subunit alpha: CBP35_13180.
* 1-Hydroxymethylnaphthalene => 1-Naphthaldehyde. 1-Hydroxymethylnaphthalene + NAD+ <=> 1-Naphthaldehyde + NADH + H+ (R06917, EC 1.1.1.1). Catalysed by S-(hydroxymethyl)glutathione dehydrogenase / alcohol dehydrogenase: CBP35_12230.
* (2-Naphthyl)methanol => 2-Naphthaldehyde. (2-Naphthyl)methanol + NAD+ <=> 2-Naphthaldehyde + NADH + H+ (R06927, EC 1.1.1.1). Catalysed by S-(hydroxymethyl)glutathione dehydrogenase / alcohol dehydrogenase: CBP35_12230.
* Nitrobenzene => Catechol. Nitrobenzene + Oxygen + NADH + H+ <=> Catechol + Nitrite + NAD+ (R07706, EC 1.14.12.23). Catalysed by naphthalene 1,2-dioxygenase ferredoxin component: CBP35_20270; naphthalene 1,2-dioxygenase subunit alpha: CBP35_13180.
* 2,4-Dinitrotoluene => 4-Methyl-5-nitrocatechol. 2,4-Dinitrotoluene + NADH + Oxygen + H+ <=> 4-Methyl-5-nitrocatechol + NAD+ + Nitrite (R09233, EC 1.14.12.24). Catalysed by naphthalene 1,2-dioxygenase ferredoxin component: CBP35_20270; naphthalene 1,2-dioxygenase subunit alpha: CBP35_13180.

Name of this pathway: Degradation of aromatic compounds - Acidovorax carolinensis P3
KEGG pathway acis01220
Class: Pathway map

## Modules complete in this genome
* Benzene degradation, benzene => catechol (M00548)
* Catechol ortho-cleavage, catechol => 3-oxoadipate (M00568)
* Catechol meta-cleavage, catechol => acetyl-CoA / 4-methylcatechol => propanoyl-CoA (M00569)
* Phthalate degradation, phthalate => protocatechuate (M00623)
